# Chloroalkane and chloroalkene degradation - Acinetobacter baumannii TYTH-1
KEGG pathway abh00625
Organism: Acinetobacter baumannii TYTH-1 (Prokaryotes > Bacteria > other Gammaproteobacteria > Acinetobacter)
The steps and any description are KEGG's general ones. This genome's genes are matched to them by orthology.
Class: Metabolism > Xenobiotics biodegradation and metabolism

[Reactions]
* Chloroacetaldehyde => Chloroacetic acid. Chloroacetaldehyde + NAD+ + H2O <=> Chloroacetic acid + NADH + H+ (R05286, EC 1.2.1.3). Catalysed by aldehyde dehydrogenase (NAD+): M3Q_2876.
* trans-3-Chloro-2-propene-1-ol => trans-3-Chloroallyl aldehyde. trans-3-Chloro-2-propene-1-ol + NAD+ <=> trans-3-Chloroallyl aldehyde + NADH + H+ (R05233, EC 1.1.1.1). Catalysed by S-(hydroxymethyl)glutathione dehydrogenase / alcohol dehydrogenase: M3Q_2161; alcohol dehydrogenase: M3Q_2547.
* trans-3-Chloroallyl aldehyde => trans-3-Chloroacrylic acid. trans-3-Chloroallyl aldehyde + H2O <=> trans-3-Chloroacrylic acid + 2 H+ (R05237, EC 1.2.1.3). Catalysed by aldehyde dehydrogenase (NAD+): M3Q_2876.
* cis-3-Chloro-2-propene-1-ol => cis-3-Chloroallyl aldehyde. cis-3-Chloro-2-propene-1-ol + NAD+ <=> cis-3-Chloroallyl aldehyde + NADH + H+ (R05234, EC 1.1.1.1). Catalysed by S-(hydroxymethyl)glutathione dehydrogenase / alcohol dehydrogenase: M3Q_2161; alcohol dehydrogenase: M3Q_2547.
* cis-3-Chloroallyl aldehyde => cis-3-Chloroacrylic acid. cis-3-Chloroallyl aldehyde + H2O <=> cis-3-Chloroacrylic acid + 2 H+ (R05238, EC 1.2.1.3). Catalysed by aldehyde dehydrogenase (NAD+): M3Q_2876.
